Pantothenate and coa biosynthesis in an organism or community that the file does not name
Subsystem of tarmodel_spmobe4 (hongzhonglu/AlphaGEM), a genome-scale metabolic model of an organism or community that the file does not name. It holds 10 reactions and 9 genes.

1. 2-dehydropantoate 2-reductase (r_0019), EC 1.1.1.169
   2-dehydropantoate + H+ + NADPH => (R)-pantoate + NADP(+)  (cytosol)
   Genes: Q9HDU6

2. pantothenate synthase (r_0843), EC 6.3.2.1
   (R)-pantoate + ATP + beta-alanine => (R)-pantothenate + AMP + diphosphate + H+  (cytosol)
   Genes: Q09673

3. pantothenate kinase (r_0842), EC 2.7.1.33
   (R)-pantothenate + ATP => (R)-4'-phosphopantothenic acid + ADP + H+  (cytosol)
   Genes: O94637 or O74962

4. phosphopantothenate-cysteine ligase (r_0905), EC 6.3.2.5
   (R)-4'-phosphopantothenic acid + CTP + L-cysteine => CMP + diphosphate + H+ + N-[(R)-4-phosphonopantothenoyl]-L-cysteine  (cytosol)
   Genes: Q9USK7

5. 3-methyl-2-oxobutanoate hydroxymethyltransferase (r_0063), EC 2.1.2.11
   3-methyl-2-oxobutanoate + 5,10-methylenetetrahydrofolate + H2O => 2-dehydropantoate + THF  (mitochondrion)
   Genes: Q09672

6. acyl carrier protein synthase (r_0119), EC 2.7.8.7
   CoA + H2O => adenosine 3',5'-bismonophosphate + 2 H+ + pantetheine 4'-phosphate  (mitochondrion)
   Genes: G2TRL9

7. panthetheine-phosphate adenylyltransferase (r_1997)
   ATP + H+ + pantetheine 4'-phosphate => 3'-dephospho-CoA + diphosphate  (mitochondrion)

8. dephospho-CoA kinase (r_0334), EC 2.7.1.24
   3'-dephospho-CoA + ATP => ADP + CoA + H+  (mitochondrion)
   Genes: O74414

9. pantetheine-phosphate adenylyltransferase (r_0841), EC 2.7.7.3
   ATP + H+ + pantetheine 4'-phosphate => 3'-dephospho-CoA + diphosphate  (cytosol)
   Genes: Q10350
   Evidence: PMID 19266201

10. dephospho-CoA kinase (r_1736)
   3'-dephospho-CoA + ATP => ADP + CoA + H+  (cytosol)
   Genes: O74414

Genes: Q9HDU6, Q09672, G2TRL9, O74414, Q10350, O94637, O74962, Q09673, Q9USK7